Bacteroides_massiliensis_B846dnLKV334 (opencobra/cobratoolbox): Urea cycle
Organism: Phocaeicola massiliensis
9 reactions and 12 genes.

1. N-acetylglutamate synthase (ACGS), EC 2.3.1.1
   Acetyl-CoA + L-glutamate(1-) -> N-acetyl-L-glutamate(2-) + CoA + H+  (cytosol)
   Genes: 1121098.3.peg.2537

2. Acetylornithine deacetylase, reversible (ACODAr)
   N(2)-acetyl-L-ornithine + H2O <-> acetate + Ornithine  (cytosol)
   Genes: g.29559.CDS.2561 or (g.29559.CDS.3329 or g.29559.CDS.877)

3. L Citrulline N5 carbamoyldihydrolase (CITRH)
   L-citrulline + H2O + 2 H+ <-> CO2 + Ammonium + Ornithine  (cytosol)
   Genes: g.29559.CDS.230 or g.29559.CDS.1911

4. ornithine carbamoyltransferase (OCBT), EC 2.1.3.3
   Carbamoyl phosphate + Ornithine <-> L-citrulline + H+ + phosphate  (cytosol)
   Genes: g.29559.CDS.2600

5. Ornithine Decarboxylase (ORNDC), EC 4.1.1.17
   H+ + Ornithine -> CO2 + Putrescine  (cytosol)
   Genes: g.29559.CDS.1191 or g.29559.CDS.2016

6. N-acetyl-g-glutamyl-phosphate reductase (AGPR), EC 1.2.1.38
   2-acetamido-5-oxopentanoate + NADP+ + phosphate <-> N-acetyl-L-gamma-glutamyl phosphate(3-) + H+ + NADPH  (cytosol)
   Genes: 1121098.3.peg.2535

7. Arginase (ARGN), EC 3.5.3.1
   L-argininium(1+) + H2O -> Ornithine + Urea  (cytosol)
   Genes: g.29559.CDS.3693

8. L-Glutamate 5-Semialdehyde Dehydratase (Spontaneous) (G5SADs)
   L-Glutamate 5-semialdehyde -> 1-Pyrroline-5-carboxylate + H2O + H+  (cytosol)
   Genes: unknown gene

9. 2-Oxoglutaramate Amidohydrolase (r0085), EC 3.5.1.111, 3.5.1.3
   2-oxoglutaramate + H2O -> 2-Oxoglutarate + Ammonium  (cytosol)
   Genes: g.29559.CDS.491

Genes: 1121098.3.peg.2537, g.29559.CDS.2561, g.29559.CDS.3329, g.29559.CDS.877, 1121098.3.peg.2535, g.29559.CDS.3693, g.29559.CDS.230, g.29559.CDS.1911, g.29559.CDS.2600, g.29559.CDS.1191, g.29559.CDS.2016, g.29559.CDS.491